# Cardiolipin Biosynthesis CL(14:0/14:1(11Z)/14:1(11Z)/28:1(11Z)) (SMP0007428, PW008286)

Organism: Saccharomyces cerevisiae
Category: Metabolite Pathway / Metabolic

## Description
The biosynthesis of cardiolipin (CL) begins in the endoplasmic reticulum. Glycerone phosphate interacts with an NADPH resulting in the release of NADP and glycerol 3-phosphate. Glycerol 3-phosphate reacts with glycerol-3-phosphate O-acyltransferase resulting in the release of 1-acyl-sn-glycerol 3-phosphate (lysophosphatidic acid or LysoPA). The resulting compound reacts with an acyl-CoA via lysophosphatidate acyltransferase, resulting in the release of a phosphatidic acid (PA or 1,2-diacyl-sn-glycerol 3-phosphate). Phosphatidic acid is transported to the mitochondrial outer membrane. Once in, it gets transported into the mitochondrial inner membrane. The phosphatidic acid reacts with cytidine triphosphate through a phosphatidate cytidyltransferase resulting in the release of a CDP-diacylglycerol (CDP-DG). The resulting compound reacts with a glycerol 3-phosphate through a CDP-diacylglycerol-glycerol-3-phosphate 3-phosphatidyltransferase resulting in the release of cytidine monophosphate and phosphatidylglycerophosphate (PGP). PGP reacts with phosphatidylglycerophosphatase GEP4 resulting in the release of phosphatidylglycerol (PG). PG reacts with a CDP-DG through a cardiolipin synthase resulting in the release of CL and cytidine monophosphate. Cardiolipin remodelling begins with the removal of an acyl chain to form 1-monolysocardiolipin (1-MLCL) via the lipase Cld1p. This is followed by the enzyme Taz1p transferring an acyl chain from a phospholipid (e.g. phosphatidylcholine) to reform cardiolipin.

## Proteins
Glycerol-3-phosphate O-acyltransferase 2 (GPT2, P36148); Glycerol-3-phosphate O-acyltransferase 1 (SCT1, P32784); acyl-CoA:lyso-phospholipid acyltransferase (ALE1, Q08548); Probable 1-acyl-sn-glycerol-3-phosphate acyltransferase (SLC1, P33333); Lipase 4 (TGL4, P36165); Lysophosphatidic acid:oleoyl-CoA acyltransferase 1 (LOA1, Q06508); Lipase 5 (TGL5, Q12043); CDP-diacylglycerol--glycerol-3-phosphate 3-phosphatidyltransferase (PGS1, P25578); Phosphatidate cytidylyltransferase, mitochondrial (TAM41, P53230); Phosphatidylglycerophosphatase GEP4, mitochondrial (GEP4, P38812); Protein UPS1, mitochondrial (UPS1, Q05776); Mitochondrial distribution and morphology protein 34 (MDM34, P53083); Phosphatidate cytidylyltransferase (CDS1, P38221); Mitochondrial distribution and morphology protein 35 (MDM35, O60200); Maintenance of mitochondrial morphology protein 1 (MMM1, P41800); Mitochondrial distribution and morphology protein 10 (MDM10, P18409); Mitochondrial distribution and morphology protein 12 (MDM12, Q92328); Cardiolipin synthase (CMP-forming) (CRD1, Q07560); lipase Cldp1 (CENPK1137D_3078, N1P9W4); transacylase Taz1p (CENPK1137D_1833, N1NWI7)

## Metabolites
(2E)-Hexadecenoyl-CoA; 1-MLCL(0:0/16:0/16:0/16:0); 1-palmitoylglycerol 3-phosphate; 2-MLCL(16:0/16:0/16:0/0:0); CDP-DG(14:0/14:1(11Z)); CDP-DG(14:1(11Z)/28:1(11Z)); CL(14:0/14:1(11Z)/14:1(11Z)/28:1(11Z)); Coenzyme A; Cytidine monophosphate; Cytidine triphosphate; Glycerol 3-phosphate; Glycerone phosphate; Hydrogen Ion; NADP; NADPH; PA(14:0/14:1(11Z)); PG(16:0/16:0); PGP(16:0/16:0); Palmityl-CoA; Phosphate; Pyrophosphate; Water

## Reactions
1. Hydrogen Ion + Glycerone phosphate + NADPH => NADP + Glycerol 3-phosphate
2. (2E)-Hexadecenoyl-CoA + Glycerol 3-phosphate => Coenzyme A + 1-palmitoylglycerol 3-phosphate; enzyme: Glycerol-3-phosphate O-acyltransferase (GPT2, SCT1)
3. Palmityl-CoA + 1-palmitoylglycerol 3-phosphate => Coenzyme A + PA(14:0/14:1(11Z)); enzyme: oleoyl-CoA: lysophosphatidate acyltransferase (LOA1, ALE1, TGL4, SLC1, TGL5)
4. Transport: PA(14:0/14:1(11Z)) [Mitochondrial Outer Membrane] => PA(14:0/14:1(11Z)) [Inner Membrane]; transporter: Ups1/Mdm35p heterodimer (UPS1, MDM35)
5. Transport: PA(14:0/14:1(11Z)) [Endoplasmic Reticulum] => PA(14:0/14:1(11Z)) [Mitochondrial Outer Membrane]; transporter: ERMES COMPLEX (MMM1, MDM12, MDM10, MDM34)
6. PA(14:0/14:1(11Z)) + Cytidine triphosphate + Hydrogen Ion => CDP-DG(14:0/14:1(11Z)) + Pyrophosphate; enzyme: Phosphatidate cytidylyltransferase (CDS1, TAM41); EC 2.7.7.41
7. CDP-DG(14:0/14:1(11Z)) + Glycerol 3-phosphate => Cytidine monophosphate + PGP(16:0/16:0) + Hydrogen Ion; enzyme: CDP-diacylglycerol--glycerol-3-phosphate 3-phosphatidyltransferase (PGS1); EC 2.7.8.5
8. Water + PGP(16:0/16:0) => PG(16:0/16:0) + Phosphate; enzyme: Phosphatidylglycerophosphatase GEP4, mitochondrial (GEP4); EC 3.1.3.27
9. PG(16:0/16:0) + CDP-DG(14:1(11Z)/28:1(11Z)) => Cytidine monophosphate + CL(14:0/14:1(11Z)/14:1(11Z)/28:1(11Z)) + Hydrogen Ion; enzyme: Cardiolipin synthase (CMP-forming) (CRD1); EC 2.7.8.41
10. CL(14:0/14:1(11Z)/14:1(11Z)/28:1(11Z)) => CL(14:0/14:1(11Z)/14:1(11Z)/28:1(11Z)) (the change is not specified)
11. CL(14:0/14:1(11Z)/14:1(11Z)/28:1(11Z)) => 1-MLCL(0:0/16:0/16:0/16:0); enzyme: lipase Cldp1 (CENPK1137D_3078)
12. 1-MLCL(0:0/16:0/16:0/16:0) => 2-MLCL(16:0/16:0/16:0/0:0)
13. 2-MLCL(16:0/16:0/16:0/0:0) => 2-MLCL(16:0/16:0/16:0/0:0) (the change is not specified)
14. 2-MLCL(16:0/16:0/16:0/0:0) => CL(14:0/14:1(11Z)/14:1(11Z)/28:1(11Z)); enzyme: transacylase Taz1p (CENPK1137D_1833)

## References
PMID 8196651, PMID 7961476, PMID 15210723, PMID 7476212, PMID 8789261, PMID 9169874, PMID 11544256, PMID 8196765, PMID 24374639, PMID 7608137, PMID 1332308, PMID 8972579, PMID 8203164